One subsystem of EMBL GEMs Eubacterium ventriosum ATCC 27560, a genome-scale metabolic model of Eubacterium ventriosum ATCC 27560: 3 reactions and 2 genes.
The model file names no subsystems; reactions are grouped by the subsystem or pathway that their identifiers have in BiGG, VMH, KEGG or MetaCyc, so a group may be only a fragment of its pathway.

- L-Malate + NAD+ → CO2 + NADH + Pyruvate in the cytosol. Malic enzyme (NAD) (EC 1.1.1.39), encoded by NQ558_RS11890 [WP_005361769_1].
- L-Malate + NADP+ → CO2 + NADPH + Pyruvate in the cytosol. Malic enzyme (NADP) (EC 1.1.1.40), encoded by NQ558_RS11890 [WP_005361769_1].
- ATP + Oxaloacetate → ADP + CO2 + Phosphoenolpyruvate in the cytosol. Phosphoenolpyruvate carboxykinase (EC 4.1.1.49), encoded by pckA [WP_005359142_1].

Subsystem: Anaplerotic Reactions